KB1 (AGStecher/OMM12-Resource): 5'-deoxyadenosine degradation II
Organism: Enterococcus faecalis
4 reactions and 1 gene.

1. S-Adenosyl-L-homocysteine homocysteinylribohydrolase, EC 3.2.2.9
   H2O + S-Adenosyl-homocysteine <-> Adenine + S-Ribosylhomocysteine  (cytosol)
   Genes: QQR12820_1

2. Methylthioadenosine methylthioribohydrolase, EC 3.2.2.9, 3.2.2.16
   H2O + 5-Methylthioadenosine <-> Adenine + 5-Methylthio-D-ribose  (cytosol)
   Genes: QQR12820_1

3. 5'-deoxyadenosine nuclosidase, EC 3.2.2.9
   H2O + 5'-Deoxyadenosine <-> Adenine + 5'-deoxyribose  (cytosol)
   Genes: QQR12820_1

4. 5'-deoxyadenosine nuclosidase, EC 3.2.2.9
   H2O + 5'-Deoxyadenosine <-> Adenine + 5-Deoxy-D-ribose  (cytosol)
   Genes: QQR12820_1